model_iCHO2291 (LewisLabUCSD/iCHO3K): THIAMINE METABOLISM
Organism: an organism or community that the file does not name
6 reactions and 2 genes.

1. thiamin pyrophosphatase, mitochondrial (TDPm), EC 3.6.1, 3.6.1.-, 3.6.1.15
   H2O + Thiamine diphosphate -> H+ + phosphate + thiamine(1+) monophosphate(2-)  (mitochondrion)

2. thiamin pyrophosphatase (TDP), EC 3.6.1, 3.6.1.-, 3.6.1.15
   H2O + Thiamine diphosphate -> H+ + phosphate + thiamine(1+) monophosphate(2-)  (cytosol)

3. thiamin phosphatase (THMP), EC 3.1.3.100
   H2O + thiamine(1+) monophosphate(2-) -> phosphate + Thiamin  (cytosol)

4. Thiamin pyrophosphokinase (EC 2.7.6.2) (TMDPK)
   ATP(4-) + Thiamin -> H+ + AMP(2-) + Thiamine diphosphate  (cytosol)
   Genes: 100768444

5. thiamine-diphosphate kinase (TMDPPK), EC 2.7.4.15
   ATP(4-) + Thiamine diphosphate -> ADP(3-) + thiamine(1+) triphosphate(4-)  (cytosol)

6. thiamine-triphosphatase (THMTP), EC 3.6.1.28
   H2O + thiamine(1+) triphosphate(4-) -> H+ + phosphate + Thiamine diphosphate  (cytosol)
   Genes: 100764351